AGORA2 uncultured Ruminococcus sp ERR1022393: Transport, extracellular
Organism: uncultured Ruminococcus sp ERR1022393
102 reactions and 123 genes.

1. 1,2 diacylglycerol transport (extracellular to cytoplasm, n-C18:0)
   1,2-Diacyl-sn-glycerol (dioctadecanoyl, n-C18:0) [extracellular space] → 1,2-Diacyl-sn-glycerol (dioctadecanoyl, n-C18:0) [cytosol]

2. Acetaldehyde Reversible Transport
   Acetaldehyde [extracellular space] ⇌ Acetaldehyde [cytosol]
   MetaNetX MNXR95212

3. N-Acetyl-D-glucosamine transport via PEP:Pyr PTS, EC 2.7.1.69
   N-acetyl-D-glucosamine [extracellular space] + Phosphoenolpyruvate [cytosol] → N-acetyl-D-glucosamine 6-phosphate(2-) [cytosol] + Pyruvate [cytosol]
   Genes: uncultured_Ruminococcus_sp_ERR1022393.RAST.CDS.1808 and (uncultured_Ruminococcus_sp_ERR1022393.RAST.CDS.428 or uncultured_Ruminococcus_sp_ERR1022393.RAST.CDS.2498 or uncultured_Ruminococcus_sp_ERR1022393.RAST.CDS.2688)
   MetaNetX MNXR81468

4. Adenosylcobalamin transport via ABC system
   Adenosylcobalamin [extracellular space] + ATP [cytosol] + H2O [cytosol] → Adenosylcobalamin [cytosol] + ADP [cytosol] + H+ [cytosol] + phosphate [cytosol]
   Genes: uncultured_Ruminococcus_sp_ERR1022393.RAST.CDS.5199 or uncultured_Ruminococcus_sp_ERR1022393.RAST.CDS.5201 or uncultured_Ruminococcus_sp_ERR1022393.RAST.CDS.5200
   MetaNetX MNXR79875

5. D-alanyl-D-alanine (DalaDala) transport via ABC system
   D-Alanyl-D-alanine [extracellular space] + ATP [cytosol] + H2O [cytosol] → ADP [cytosol] + D-Alanyl-D-alanine [cytosol] + H+ [cytosol] + phosphate [cytosol]
   Genes: uncultured_Ruminococcus_sp_ERR1022393.RAST.CDS.2936 or uncultured_Ruminococcus_sp_ERR1022393.RAST.CDS.5708 or uncultured_Ruminococcus_sp_ERR1022393.RAST.CDS.5707

6. L-alanyl-L-aspartate transport via ABC system
   L-alanyl-L-aspartate [extracellular space] + ATP [cytosol] + H2O [cytosol] → ADP [cytosol] + L-alanyl-L-aspartate [cytosol] + H+ [cytosol] + phosphate [cytosol]
   Genes: (uncultured_Ruminococcus_sp_ERR1022393.RAST.CDS.2933 or uncultured_Ruminococcus_sp_ERR1022393.RAST.CDS.2802 or uncultured_Ruminococcus_sp_ERR1022393.RAST.CDS.3486) or uncultured_Ruminococcus_sp_ERR1022393.RAST.CDS.1392
   MetaNetX MNXR66728

7. L-alanyl-L-glutamine transport via ABC system
   L-alanyl-L-glutamine [extracellular space] + ATP [cytosol] + H2O [cytosol] → ADP [cytosol] + L-alanyl-L-glutamine [cytosol] + H+ [cytosol] + phosphate [cytosol]
   Genes: (uncultured_Ruminococcus_sp_ERR1022393.RAST.CDS.3486 or uncultured_Ruminococcus_sp_ERR1022393.RAST.CDS.2802 or uncultured_Ruminococcus_sp_ERR1022393.RAST.CDS.2933) or uncultured_Ruminococcus_sp_ERR1022393.RAST.CDS.1392
   MetaNetX MNXR66733

8. L-alanyl-L-glutamate transport via ABC system
   L-alanyl-L-glutamate [extracellular space] + ATP [cytosol] + H2O [cytosol] → ADP [cytosol] + L-alanyl-L-glutamate [cytosol] + H+ [cytosol] + phosphate [cytosol]
   Genes: (uncultured_Ruminococcus_sp_ERR1022393.RAST.CDS.3486 or uncultured_Ruminococcus_sp_ERR1022393.RAST.CDS.2933 or uncultured_Ruminococcus_sp_ERR1022393.RAST.CDS.2802) or uncultured_Ruminococcus_sp_ERR1022393.RAST.CDS.1392
   MetaNetX MNXR27782

9. L-alanylglycine transport via ABC system
   L-alanylglycine [extracellular space] + ATP [cytosol] + H2O [cytosol] → ADP [cytosol] + L-alanylglycine [cytosol] + H+ [cytosol] + phosphate [cytosol]
   Genes: (uncultured_Ruminococcus_sp_ERR1022393.RAST.CDS.3486 or uncultured_Ruminococcus_sp_ERR1022393.RAST.CDS.2933 or uncultured_Ruminococcus_sp_ERR1022393.RAST.CDS.2802) or uncultured_Ruminococcus_sp_ERR1022393.RAST.CDS.1392
   MetaNetX MNXR66734

10. L-alanyl-L-histidine transport via ABC system
   L-alanyl-L-histidine [extracellular space] + ATP [cytosol] + H2O [cytosol] → ADP [cytosol] + L-alanyl-L-histidine [cytosol] + H+ [cytosol] + phosphate [cytosol]
   Genes: (uncultured_Ruminococcus_sp_ERR1022393.RAST.CDS.2933 or uncultured_Ruminococcus_sp_ERR1022393.RAST.CDS.2802 or uncultured_Ruminococcus_sp_ERR1022393.RAST.CDS.3486) or uncultured_Ruminococcus_sp_ERR1022393.RAST.CDS.1392
   MetaNetX MNXR66735

11. L-alanyl-L-leucine transport via ABC system
   L-alanyl-L-leucine [extracellular space] + ATP [cytosol] + H2O [cytosol] → ADP [cytosol] + L-alanyl-L-leucine [cytosol] + H+ [cytosol] + phosphate [cytosol]
   Genes: (uncultured_Ruminococcus_sp_ERR1022393.RAST.CDS.2802 or uncultured_Ruminococcus_sp_ERR1022393.RAST.CDS.2933 or uncultured_Ruminococcus_sp_ERR1022393.RAST.CDS.3486) or uncultured_Ruminococcus_sp_ERR1022393.RAST.CDS.1392
   MetaNetX MNXR66736

12. L-alanyl-L-threonine transport via ABC system
   L-alanyl-L-threonine [extracellular space] + ATP [cytosol] + H2O [cytosol] → ADP [cytosol] + L-alanyl-L-threonine [cytosol] + H+ [cytosol] + phosphate [cytosol]
   Genes: (uncultured_Ruminococcus_sp_ERR1022393.RAST.CDS.3486 or uncultured_Ruminococcus_sp_ERR1022393.RAST.CDS.2933 or uncultured_Ruminococcus_sp_ERR1022393.RAST.CDS.2802) or uncultured_Ruminococcus_sp_ERR1022393.RAST.CDS.1392
   MetaNetX MNXR79909

13. S-adenosyl-L-methionine transport in via proton symport
   S-Adenosyl-L-methionine [extracellular space] + H+ [extracellular space] → S-Adenosyl-L-methionine [cytosol] + H+ [cytosol]
   MetaNetX MNXR703

14. arbutin transport via PEP:Pyr PTS
   Arbutin [extracellular space] + Phosphoenolpyruvate [cytosol] → Arbutin 6-phosphate [cytosol] + Pyruvate [cytosol]
   Genes: uncultured_Ruminococcus_sp_ERR1022393.RAST.CDS.1808 and (uncultured_Ruminococcus_sp_ERR1022393.RAST.CDS.428 or uncultured_Ruminococcus_sp_ERR1022393.RAST.CDS.2498 or uncultured_Ruminococcus_sp_ERR1022393.RAST.CDS.2688)
   MetaNetX MNXR27756

15. L arginine transport in via proton symport
   L-arginine [extracellular space] + H+ [extracellular space] → L-arginine [cytosol] + H+ [cytosol]
   MetaNetX MNXR786

16. Biotin transport via ABC system
   ATP [cytosol] + Biotin [extracellular space] + H2O [cytosol] → ADP [cytosol] + Biotin [cytosol] + H+ [cytosol] + phosphate [cytosol]
   Genes: (uncultured_Ruminococcus_sp_ERR1022393.RAST.CDS.4926 or uncultured_Ruminococcus_sp_ERR1022393.RAST.CDS.2966) or uncultured_Ruminococcus_sp_ERR1022393.RAST.CDS.3248
   MetaNetX MNXR27598

17. Calcium transport via proton antiport, irreversible
   calcium(2+) [extracellular space] + H+ [cytosol] → calcium(2+) [cytosol] + H+ [extracellular space]
   MetaNetX MNXR1036

18. Cob(1)alamin transport via ABC system, EC 3.6.3.33
   ATP [cytosol] + Cob(I)alamin [extracellular space] + H2O [cytosol] → ADP [cytosol] + Cob(I)alamin [cytosol] + H+ [cytosol] + phosphate [cytosol]
   Genes: (uncultured_Ruminococcus_sp_ERR1022393.RAST.CDS.5199 and uncultured_Ruminococcus_sp_ERR1022393.RAST.CDS.5201) or uncultured_Ruminococcus_sp_ERR1022393.RAST.CDS.5200
   MetaNetX MNXR81871

19. Cob(II)alamin transport via ABC system
   ATP [cytosol] + Cob(II)alamin [extracellular space] + H2O [cytosol] → ADP [cytosol] + Cob(II)alamin [cytosol] + H+ [cytosol] + phosphate [cytosol]
   Genes: uncultured_Ruminococcus_sp_ERR1022393.RAST.CDS.5199 and uncultured_Ruminococcus_sp_ERR1022393.RAST.CDS.5201
   MetaNetX MNXR79901

20. cadmium transport out via ABC system, EC 3.6.3.3, 3.6.3.46
   ATP [cytosol] + Cadmium [cytosol] + H2O [cytosol] → ADP [cytosol] + Cadmium [extracellular space] + H+ [cytosol] + phosphate [cytosol]
   Genes: uncultured_Ruminococcus_sp_ERR1022393.RAST.CDS.3940 or uncultured_Ruminococcus_sp_ERR1022393.RAST.CDS.5170 or uncultured_Ruminococcus_sp_ERR1022393.RAST.CDS.1264 or uncultured_Ruminococcus_sp_ERR1022393.RAST.CDS.3219 or uncultured_Ruminococcus_sp_ERR1022393.RAST.CDS.3944 or uncultured_Ruminococcus_sp_ERR1022393.RAST.CDS.1937 or uncultured_Ruminococcus_sp_ERR1022393.RAST.CDS.5025 or uncultured_Ruminococcus_sp_ERR1022393.RAST.CDS.6068 or uncultured_Ruminococcus_sp_ERR1022393.RAST.CDS.1634
   MetaNetX MNXR19981

21. L-cysteinylglycine transport via ABC system
   ATP [cytosol] + L-cysteinylglycine [extracellular space] + H2O [cytosol] → ADP [cytosol] + L-cysteinylglycine [cytosol] + H+ [cytosol] + phosphate [cytosol]
   Genes: (uncultured_Ruminococcus_sp_ERR1022393.RAST.CDS.3486 or uncultured_Ruminococcus_sp_ERR1022393.RAST.CDS.2933 or uncultured_Ruminococcus_sp_ERR1022393.RAST.CDS.2802) or uncultured_Ruminococcus_sp_ERR1022393.RAST.CDS.2936 or uncultured_Ruminococcus_sp_ERR1022393.RAST.CDS.5708 or uncultured_Ruminococcus_sp_ERR1022393.RAST.CDS.1392 or uncultured_Ruminococcus_sp_ERR1022393.RAST.CDS.5707
   MetaNetX MNXR1130

22. Chloride/proton antiport
   2 Chloride [extracellular space] + H+ [cytosol] ⇌ 2 Chloride [cytosol] + H+ [extracellular space]

23. CO2 Transporter via Diffusion
   CO2 [extracellular space] ⇌ CO2 [cytosol]
   MetaNetX MNXR96810

24. cobalt transport in/out via permease (no H+)
   Co2+ [cytosol] ⇌ Co2+ [extracellular space]
   Genes: uncultured_Ruminococcus_sp_ERR1022393.RAST.CDS.5137 or uncultured_Ruminococcus_sp_ERR1022393.RAST.CDS.4408 or uncultured_Ruminococcus_sp_ERR1022393.RAST.CDS.420
   MetaNetX MNXR82021

25. chromate transport out via proton antiport
   chromate [cytosol] + H+ [extracellular space] ⇌ chromate [extracellular space] + H+ [cytosol]
   Genes: uncultured_Ruminococcus_sp_ERR1022393.RAST.CDS.5308 or uncultured_Ruminococcus_sp_ERR1022393.RAST.CDS.5309
   MetaNetX MNXR79905

26. D-Lactate Transport via Proton Symport
   H+ [extracellular space] + D-lactate [extracellular space] ⇌ H+ [cytosol] + D-lactate [cytosol]
   MetaNetX MNXR97838

27. ethanol reversible transport via proton symport
   Ethanol [extracellular space] + H+ [extracellular space] ⇌ Ethanol [cytosol] + H+ [cytosol]

28. Transport of Iron (Fe2+)
   Fe2+ [extracellular space] → Fe2+ [cytosol]
   Genes: uncultured_Ruminococcus_sp_ERR1022393.RAST.CDS.1545 or uncultured_Ruminococcus_sp_ERR1022393.RAST.CDS.4103 or uncultured_Ruminococcus_sp_ERR1022393.RAST.CDS.4099 or uncultured_Ruminococcus_sp_ERR1022393.RAST.CDS.484 or uncultured_Ruminococcus_sp_ERR1022393.RAST.CDS.738 or uncultured_Ruminococcus_sp_ERR1022393.RAST.CDS.1930
   MetaNetX MNXR99505

29. iron (III) transport via ABC system, EC 3.6.3.30
   ATP [cytosol] + Fe3+ [extracellular space] + H2O [cytosol] → ADP [cytosol] + Fe3+ [cytosol] + H+ [cytosol] + phosphate [cytosol]
   MetaNetX MNXR2227

30. Folate Transport via Proton Symport
   Folate [extracellular space] + H+ [extracellular space] ⇌ Folate [cytosol] + H+ [cytosol]
   MetaNetX MNXR99612

31. formate transport in via proton symport
   Formate [extracellular space] + H+ [extracellular space] ⇌ Formate [cytosol] + H+ [cytosol]
   Genes: uncultured_Ruminococcus_sp_ERR1022393.RAST.CDS.1378
   MetaNetX MNXR2278

32. D-fructose transport via PEP:Pyr PTS
   D-Fructose [extracellular space] + Phosphoenolpyruvate [cytosol] → D-Fructose 1-phosphate [cytosol] + Pyruvate [cytosol]
   Genes: ((uncultured_Ruminococcus_sp_ERR1022393.RAST.CDS.428 or uncultured_Ruminococcus_sp_ERR1022393.RAST.CDS.2688 or uncultured_Ruminococcus_sp_ERR1022393.RAST.CDS.2498) and uncultured_Ruminococcus_sp_ERR1022393.RAST.CDS.1808) or uncultured_Ruminococcus_sp_ERR1022393.RAST.CDS.2500 or uncultured_Ruminococcus_sp_ERR1022393.RAST.CDS.2500 or uncultured_Ruminococcus_sp_ERR1022393.RAST.CDS.2500
   MetaNetX MNXR82881

33. Galactitol transport via PEP:Pyr PTS
   galactitol [extracellular space] + Phosphoenolpyruvate [cytosol] → Galactitol 1-phosphate [cytosol] + Pyruvate [cytosol]
   Genes: (uncultured_Ruminococcus_sp_ERR1022393.RAST.CDS.428 or uncultured_Ruminococcus_sp_ERR1022393.RAST.CDS.2498 or uncultured_Ruminococcus_sp_ERR1022393.RAST.CDS.2688) and uncultured_Ruminococcus_sp_ERR1022393.RAST.CDS.1808
   MetaNetX MNXR2532

34. D-glucosamine transport via PEP:Pyr PTS
   D-Glucosamine [extracellular space] + Phosphoenolpyruvate [cytosol] → D-Glucosamine 6-phosphate [cytosol] + Pyruvate [cytosol]
   Genes: uncultured_Ruminococcus_sp_ERR1022393.RAST.CDS.1808 and (uncultured_Ruminococcus_sp_ERR1022393.RAST.CDS.2498 or uncultured_Ruminococcus_sp_ERR1022393.RAST.CDS.2688 or uncultured_Ruminococcus_sp_ERR1022393.RAST.CDS.428)
   MetaNetX MNXR2545

35. D-glucose transport via PEP:Pyr PTS
   D-glucose [extracellular space] + Phosphoenolpyruvate [cytosol] → D-Glucose 6-phosphate [cytosol] + Pyruvate [cytosol]
   Genes: (uncultured_Ruminococcus_sp_ERR1022393.RAST.CDS.1808 and (uncultured_Ruminococcus_sp_ERR1022393.RAST.CDS.428 or uncultured_Ruminococcus_sp_ERR1022393.RAST.CDS.2498 or uncultured_Ruminococcus_sp_ERR1022393.RAST.CDS.2688)) or uncultured_Ruminococcus_sp_ERR1022393.RAST.CDS.426 or uncultured_Ruminococcus_sp_ERR1022393.RAST.CDS.427
   MetaNetX MNXR93928

36. L-glutamine transport via ABC system, EC 3.6.3.21
   ATP [cytosol] + L-glutamine [extracellular space] + H2O [cytosol] → ADP [cytosol] + L-glutamine [cytosol] + H+ [cytosol] + phosphate [cytosol]
   Genes: uncultured_Ruminococcus_sp_ERR1022393.RAST.CDS.4524
   MetaNetX MNXR2704

37. Glycyl-L-asparagine transport via ABC system
   ATP [cytosol] + Glycyl-L-asparagine [extracellular space] + H2O [cytosol] → ADP [cytosol] + Glycyl-L-asparagine [cytosol] + H+ [cytosol] + phosphate [cytosol]
   Genes: (uncultured_Ruminococcus_sp_ERR1022393.RAST.CDS.3486 or uncultured_Ruminococcus_sp_ERR1022393.RAST.CDS.2802 or uncultured_Ruminococcus_sp_ERR1022393.RAST.CDS.2933) or uncultured_Ruminococcus_sp_ERR1022393.RAST.CDS.1392
   MetaNetX MNXR66738

38. Glycyl-L-aspartate transport via ABC system
   ATP [cytosol] + Glycyl-L-aspartate [extracellular space] + H2O [cytosol] → ADP [cytosol] + Glycyl-L-aspartate [cytosol] + H+ [cytosol] + phosphate [cytosol]
   Genes: (uncultured_Ruminococcus_sp_ERR1022393.RAST.CDS.3486 or uncultured_Ruminococcus_sp_ERR1022393.RAST.CDS.2933 or uncultured_Ruminococcus_sp_ERR1022393.RAST.CDS.2802) or uncultured_Ruminococcus_sp_ERR1022393.RAST.CDS.1392
   MetaNetX MNXR66732

39. Gly-Cys ABC transporter
   ATP [cytosol] + Gly-Cys [extracellular space] + H2O [cytosol] → ADP [cytosol] + Gly-Cys [cytosol] + H+ [cytosol] + phosphate [cytosol]
   Genes: (uncultured_Ruminococcus_sp_ERR1022393.RAST.CDS.2802 or uncultured_Ruminococcus_sp_ERR1022393.RAST.CDS.2933 or uncultured_Ruminococcus_sp_ERR1022393.RAST.CDS.3486) or uncultured_Ruminococcus_sp_ERR1022393.RAST.CDS.1392 or uncultured_Ruminococcus_sp_ERR1022393.RAST.CDS.5709 or (uncultured_Ruminococcus_sp_ERR1022393.RAST.CDS.2934 or uncultured_Ruminococcus_sp_ERR1022393.RAST.CDS.5710)
   MetaNetX MNXR29608

40. Glycyl-L-glutamine transport via ABC system
   ATP [cytosol] + Glycyl-L-glutamine [extracellular space] + H2O [cytosol] → ADP [cytosol] + Glycyl-L-glutamine [cytosol] + H+ [cytosol] + phosphate [cytosol]
   Genes: (uncultured_Ruminococcus_sp_ERR1022393.RAST.CDS.3486 or uncultured_Ruminococcus_sp_ERR1022393.RAST.CDS.2933 or uncultured_Ruminococcus_sp_ERR1022393.RAST.CDS.2802) or uncultured_Ruminococcus_sp_ERR1022393.RAST.CDS.1392
   MetaNetX MNXR66739

41. Glycyl-L-glutamate transport via ABC system
   ATP [cytosol] + Glycyl-L-glutamate [extracellular space] + H2O [cytosol] → ADP [cytosol] + Glycyl-L-glutamate [cytosol] + H+ [cytosol] + phosphate [cytosol]
   Genes: (uncultured_Ruminococcus_sp_ERR1022393.RAST.CDS.2933 or uncultured_Ruminococcus_sp_ERR1022393.RAST.CDS.2802 or uncultured_Ruminococcus_sp_ERR1022393.RAST.CDS.3486) or uncultured_Ruminococcus_sp_ERR1022393.RAST.CDS.1392
   MetaNetX MNXR66729

42. Transport of Glycylleucine by the Apical Pept1 Amino Acid Transporters
   Glycylleucine [extracellular space] + H+ [extracellular space] → Glycylleucine [cytosol] + H+ [cytosol]
   Genes: (uncultured_Ruminococcus_sp_ERR1022393.RAST.CDS.3486 or uncultured_Ruminococcus_sp_ERR1022393.RAST.CDS.2802 or uncultured_Ruminococcus_sp_ERR1022393.RAST.CDS.2933) or uncultured_Ruminococcus_sp_ERR1022393.RAST.CDS.1392
   MetaNetX MNXR100350

43. Glycyl-L-methionine transport via ABC system
   ATP [cytosol] + Glycyl-L-methionine [extracellular space] + H2O [cytosol] → ADP [cytosol] + Glycyl-L-methionine [cytosol] + H+ [cytosol] + phosphate [cytosol]
   Genes: (uncultured_Ruminococcus_sp_ERR1022393.RAST.CDS.2933 or uncultured_Ruminococcus_sp_ERR1022393.RAST.CDS.2802 or uncultured_Ruminococcus_sp_ERR1022393.RAST.CDS.3486) or uncultured_Ruminococcus_sp_ERR1022393.RAST.CDS.1392
   MetaNetX MNXR66730

44. Glycyl-L-phenylalanine transport via ABC system
   ATP [cytosol] + Glycylphenylalanine [extracellular space] + H2O [cytosol] → ADP [cytosol] + Glycylphenylalanine [cytosol] + H+ [cytosol] + phosphate [cytosol]
   Genes: (uncultured_Ruminococcus_sp_ERR1022393.RAST.CDS.2933 or uncultured_Ruminococcus_sp_ERR1022393.RAST.CDS.2802 or uncultured_Ruminococcus_sp_ERR1022393.RAST.CDS.3486) or uncultured_Ruminococcus_sp_ERR1022393.RAST.CDS.1392
   MetaNetX MNXR29610

45. Glycyl-L-proline transport via ABC system
   ATP [cytosol] + Glycylproline [extracellular space] + H2O [cytosol] → ADP [cytosol] + Glycylproline [cytosol] + H+ [cytosol] + phosphate [cytosol]
   Genes: (uncultured_Ruminococcus_sp_ERR1022393.RAST.CDS.3486 or uncultured_Ruminococcus_sp_ERR1022393.RAST.CDS.2802 or uncultured_Ruminococcus_sp_ERR1022393.RAST.CDS.2933) or uncultured_Ruminococcus_sp_ERR1022393.RAST.CDS.1392
   MetaNetX MNXR27780

46. Glycyl-L-tyrosine transport via ABC system
   ATP [cytosol] + Glycyl-L-tyrosine [extracellular space] + H2O [cytosol] → ADP [cytosol] + Glycyl-L-tyrosine [cytosol] + H+ [cytosol] + phosphate [cytosol]
   Genes: (uncultured_Ruminococcus_sp_ERR1022393.RAST.CDS.2802 or uncultured_Ruminococcus_sp_ERR1022393.RAST.CDS.2933 or uncultured_Ruminococcus_sp_ERR1022393.RAST.CDS.3486) or uncultured_Ruminococcus_sp_ERR1022393.RAST.CDS.1392
   MetaNetX MNXR29611

47. glycine reversible transport via sodium symport
   Glycine [extracellular space] + Sodium [extracellular space] ⇌ Glycine [cytosol] + Sodium [cytosol]
   Genes: uncultured_Ruminococcus_sp_ERR1022393.RAST.CDS.3500
   MetaNetX MNXR2779

48. H2O Transport via Diffusion
   H2O [extracellular space] ⇌ H2O [cytosol]
   MetaNetX MNXR98641

49. Heme transport via ABC system, EC 3.6.3.41
   ATP [cytosol] + H2O [cytosol] + Protoheme [extracellular space] → ADP [cytosol] + H+ [cytosol] + Protoheme [cytosol] + phosphate [cytosol]
   MetaNetX MNXR76153

50. Mercury (Hg+2) ABC transporter
   ATP [cytosol] + H2O [cytosol] + Hg2+ [cytosol] → ADP [cytosol] + H+ [cytosol] + Hg2+ [extracellular space] + phosphate [cytosol]
   Genes: uncultured_Ruminococcus_sp_ERR1022393.RAST.CDS.1634 or uncultured_Ruminococcus_sp_ERR1022393.RAST.CDS.5025 or uncultured_Ruminococcus_sp_ERR1022393.RAST.CDS.6068 or uncultured_Ruminococcus_sp_ERR1022393.RAST.CDS.1937 or uncultured_Ruminococcus_sp_ERR1022393.RAST.CDS.3944 or uncultured_Ruminococcus_sp_ERR1022393.RAST.CDS.3219 or uncultured_Ruminococcus_sp_ERR1022393.RAST.CDS.1264 or uncultured_Ruminococcus_sp_ERR1022393.RAST.CDS.3940 or uncultured_Ruminococcus_sp_ERR1022393.RAST.CDS.5170
   MetaNetX MNXR2956

51. L-isoleucine transport via ABC system
   ATP [cytosol] + H2O [cytosol] + L-isoleucine [extracellular space] → ADP [cytosol] + H+ [cytosol] + L-isoleucine [cytosol] + phosphate [cytosol]
   Genes: (uncultured_Ruminococcus_sp_ERR1022393.RAST.CDS.3184 or uncultured_Ruminococcus_sp_ERR1022393.RAST.CDS.2465) or (uncultured_Ruminococcus_sp_ERR1022393.RAST.CDS.3185 or uncultured_Ruminococcus_sp_ERR1022393.RAST.CDS.2466) or (uncultured_Ruminococcus_sp_ERR1022393.RAST.CDS.3183 or uncultured_Ruminococcus_sp_ERR1022393.RAST.CDS.2464) or (uncultured_Ruminococcus_sp_ERR1022393.RAST.CDS.3182 or uncultured_Ruminococcus_sp_ERR1022393.RAST.CDS.2463) or (uncultured_Ruminococcus_sp_ERR1022393.RAST.CDS.2467 or uncultured_Ruminococcus_sp_ERR1022393.RAST.CDS.3186)
   MetaNetX MNXR3094

52. L-leucine transport via ABC system
   ATP [cytosol] + H2O [cytosol] + L-leucine [extracellular space] → ADP [cytosol] + H+ [cytosol] + L-leucine [cytosol] + phosphate [cytosol]
   Genes: (uncultured_Ruminococcus_sp_ERR1022393.RAST.CDS.3183 or uncultured_Ruminococcus_sp_ERR1022393.RAST.CDS.2464) or (uncultured_Ruminococcus_sp_ERR1022393.RAST.CDS.3182 or uncultured_Ruminococcus_sp_ERR1022393.RAST.CDS.2463) or (uncultured_Ruminococcus_sp_ERR1022393.RAST.CDS.3186 or uncultured_Ruminococcus_sp_ERR1022393.RAST.CDS.2467) or (uncultured_Ruminococcus_sp_ERR1022393.RAST.CDS.3184 or uncultured_Ruminococcus_sp_ERR1022393.RAST.CDS.2465) or (uncultured_Ruminococcus_sp_ERR1022393.RAST.CDS.2466 or uncultured_Ruminococcus_sp_ERR1022393.RAST.CDS.3185)
   MetaNetX MNXR3222

53. maltose transport via ABC system, EC 3.6.3.19
   ATP [cytosol] + H2O [cytosol] + Maltose [extracellular space] → ADP [cytosol] + H+ [cytosol] + Maltose [cytosol] + phosphate [cytosol]
   Genes: (uncultured_Ruminococcus_sp_ERR1022393.RAST.CDS.1227 or uncultured_Ruminococcus_sp_ERR1022393.RAST.CDS.820) or (uncultured_Ruminococcus_sp_ERR1022393.RAST.CDS.1226 or uncultured_Ruminococcus_sp_ERR1022393.RAST.CDS.819 or uncultured_Ruminococcus_sp_ERR1022393.RAST.CDS.1221 or uncultured_Ruminococcus_sp_ERR1022393.RAST.CDS.3453)
   MetaNetX MNXR3403

54. maltose transport via PEP:Pyr PTS
   Maltose [extracellular space] + Phosphoenolpyruvate [cytosol] → Maltose 6-phosphate [cytosol] + Pyruvate [cytosol]
   Genes: (uncultured_Ruminococcus_sp_ERR1022393.RAST.CDS.428 or uncultured_Ruminococcus_sp_ERR1022393.RAST.CDS.2688 or uncultured_Ruminococcus_sp_ERR1022393.RAST.CDS.2498) and uncultured_Ruminococcus_sp_ERR1022393.RAST.CDS.1808
   MetaNetX MNXR3404

55. mannotriose transport via ABC transporter
   ATP [cytosol] + H2O [cytosol] + mannotriose (beta-1,4) [extracellular space] → ADP [cytosol] + H+ [cytosol] + mannotriose (beta-1,4) [cytosol] + phosphate [cytosol]

56. D-mannose transport via PEP:Pyr PTS
   D-Mannose [extracellular space] + Phosphoenolpyruvate [cytosol] → D-Mannose 6-phosphate [cytosol] + Pyruvate [cytosol]
   Genes: (uncultured_Ruminococcus_sp_ERR1022393.RAST.CDS.2688 or uncultured_Ruminococcus_sp_ERR1022393.RAST.CDS.2498 or uncultured_Ruminococcus_sp_ERR1022393.RAST.CDS.428) and uncultured_Ruminococcus_sp_ERR1022393.RAST.CDS.1808
   MetaNetX MNXR3429

57. L-methionyl-L-alanine transport via ABC system
   ATP [cytosol] + H2O [cytosol] + L-methionyl-L-alanine [extracellular space] → ADP [cytosol] + H+ [cytosol] + L-methionyl-L-alanine [cytosol] + phosphate [cytosol]
   Genes: (uncultured_Ruminococcus_sp_ERR1022393.RAST.CDS.3486 or uncultured_Ruminococcus_sp_ERR1022393.RAST.CDS.2933 or uncultured_Ruminococcus_sp_ERR1022393.RAST.CDS.2802) or uncultured_Ruminococcus_sp_ERR1022393.RAST.CDS.1392
   MetaNetX MNXR79907

58. L-methionine reversible transport via proton symport
   H+ [extracellular space] + L-methionine [extracellular space] ⇌ H+ [cytosol] + L-methionine [cytosol]

59. mannitol transport via PEP:Pyr PTS
   D-Mannitol [extracellular space] + Phosphoenolpyruvate [cytosol] → D-Mannitol 1-phosphate [cytosol] + Pyruvate [cytosol]
   Genes: (uncultured_Ruminococcus_sp_ERR1022393.RAST.CDS.2498 or uncultured_Ruminococcus_sp_ERR1022393.RAST.CDS.2688 or uncultured_Ruminococcus_sp_ERR1022393.RAST.CDS.428) and uncultured_Ruminococcus_sp_ERR1022393.RAST.CDS.1808
   MetaNetX MNXR38088

60. manganese transport in via proton symport
   H+ [extracellular space] + Mn2+ [extracellular space] → H+ [cytosol] + Mn2+ [cytosol]
   MetaNetX MNXR69476

61. Sodium Proton Antiporter (H:Na Is 1:1)
   H+ [extracellular space] + Sodium [cytosol] ⇌ H+ [cytosol] + Sodium [extracellular space]
   Genes: uncultured_Ruminococcus_sp_ERR1022393.RAST.CDS.2153 or uncultured_Ruminococcus_sp_ERR1022393.RAST.CDS.494 or uncultured_Ruminococcus_sp_ERR1022393.RAST.CDS.317 or (uncultured_Ruminococcus_sp_ERR1022393.RAST.CDS.316 or uncultured_Ruminococcus_sp_ERR1022393.RAST.CDS.4264 or uncultured_Ruminococcus_sp_ERR1022393.RAST.CDS.2958) or uncultured_Ruminococcus_sp_ERR1022393.RAST.CDS.1234 or (uncultured_Ruminococcus_sp_ERR1022393.RAST.CDS.5128 or uncultured_Ruminococcus_sp_ERR1022393.RAST.CDS.5885) or uncultured_Ruminococcus_sp_ERR1022393.RAST.CDS.1234 or (uncultured_Ruminococcus_sp_ERR1022393.RAST.CDS.5046 or uncultured_Ruminococcus_sp_ERR1022393.RAST.CDS.2456 or uncultured_Ruminococcus_sp_ERR1022393.RAST.CDS.5032 or uncultured_Ruminococcus_sp_ERR1022393.RAST.CDS.1306) or (uncultured_Ruminococcus_sp_ERR1022393.RAST.CDS.1306 or uncultured_Ruminococcus_sp_ERR1022393.RAST.CDS.5032 or uncultured_Ruminococcus_sp_ERR1022393.RAST.CDS.5046 or uncultured_Ruminococcus_sp_ERR1022393.RAST.CDS.2456)
   MetaNetX MNXR101803

62. Transport of Ammonium ion, EC 3.2.1.18
   Ammonium [extracellular space] ⇌ Ammonium [cytosol]
   MetaNetX MNXR82602

63. NMN permease
   NMN [extracellular space] → NMN [cytosol]
   Genes: uncultured_Ruminococcus_sp_ERR1022393.RAST.CDS.3599
   MetaNetX MNXR3830

64. O2 transport in via diffusion
   O2 [extracellular space] → O2 [cytosol]

65. Lead (Pb+2) ABC transporter
   ATP [cytosol] + H2O [cytosol] + Lead [cytosol] → ADP [cytosol] + H+ [cytosol] + Lead [extracellular space] + phosphate [cytosol]
   Genes: uncultured_Ruminococcus_sp_ERR1022393.RAST.CDS.3944 or uncultured_Ruminococcus_sp_ERR1022393.RAST.CDS.1937 or uncultured_Ruminococcus_sp_ERR1022393.RAST.CDS.3219 or uncultured_Ruminococcus_sp_ERR1022393.RAST.CDS.1264 or uncultured_Ruminococcus_sp_ERR1022393.RAST.CDS.3940 or uncultured_Ruminococcus_sp_ERR1022393.RAST.CDS.5170 or uncultured_Ruminococcus_sp_ERR1022393.RAST.CDS.1634 or uncultured_Ruminococcus_sp_ERR1022393.RAST.CDS.5025 or uncultured_Ruminococcus_sp_ERR1022393.RAST.CDS.6068
   MetaNetX MNXR94339

66. L-phenylalanine reversible transport via proton symport
   H+ [extracellular space] + L-phenylalanine [extracellular space] ⇌ H+ [cytosol] + L-phenylalanine [cytosol]
   MetaNetX MNXR29122

67. phosphate transport via ABC system, EC 3.6.3.27
   ATP [cytosol] + H2O [cytosol] + phosphate [extracellular space] → ADP [cytosol] + H+ [cytosol] + 2 phosphate [cytosol]
   Genes: (uncultured_Ruminococcus_sp_ERR1022393.RAST.CDS.2658 or uncultured_Ruminococcus_sp_ERR1022393.RAST.CDS.1959) or (uncultured_Ruminococcus_sp_ERR1022393.RAST.CDS.1956 or uncultured_Ruminococcus_sp_ERR1022393.RAST.CDS.2661) or (uncultured_Ruminococcus_sp_ERR1022393.RAST.CDS.4985 or uncultured_Ruminococcus_sp_ERR1022393.RAST.CDS.3869 or uncultured_Ruminococcus_sp_ERR1022393.RAST.CDS.2651 or uncultured_Ruminococcus_sp_ERR1022393.RAST.CDS.4923 or uncultured_Ruminococcus_sp_ERR1022393.RAST.CDS.768 or uncultured_Ruminococcus_sp_ERR1022393.RAST.CDS.4978 or uncultured_Ruminococcus_sp_ERR1022393.RAST.CDS.487 or uncultured_Ruminococcus_sp_ERR1022393.RAST.CDS.3154 or uncultured_Ruminococcus_sp_ERR1022393.RAST.CDS.2390) or (uncultured_Ruminococcus_sp_ERR1022393.RAST.CDS.2660 or uncultured_Ruminococcus_sp_ERR1022393.RAST.CDS.1957) or (uncultured_Ruminococcus_sp_ERR1022393.RAST.CDS.1958 or uncultured_Ruminococcus_sp_ERR1022393.RAST.CDS.2659)
   MetaNetX MNXR4293

68. PIt6b irreversible
   H+ [extracellular space] + phosphate [extracellular space] → H+ [cytosol] + phosphate [cytosol]
   Genes: uncultured_Ruminococcus_sp_ERR1022393.RAST.CDS.3413

69. PIt7ir
   3 Sodium [extracellular space] + phosphate [extracellular space] → 3 Sodium [cytosol] + phosphate [cytosol]
   Genes: uncultured_Ruminococcus_sp_ERR1022393.RAST.CDS.2624 or uncultured_Ruminococcus_sp_ERR1022393.RAST.CDS.2663 or uncultured_Ruminococcus_sp_ERR1022393.RAST.CDS.3946

70. Pantothenate reversible transport via proton symport
   H+ [extracellular space] + (R)-Pantothenate [extracellular space] ⇌ H+ [cytosol] + (R)-Pantothenate [cytosol]
   MetaNetX MNXR4363

71. Diphosphate export via proton symport
   H+ [cytosol] + Diphosphate [cytosol] → H+ [extracellular space] + Diphosphate [extracellular space]
   Genes: uncultured_Ruminococcus_sp_ERR1022393.RAST.CDS.3413
   MetaNetX MNXR29077

72. Na+/Proline-L Symporter
   Sodium [extracellular space] + L-proline [extracellular space] → Sodium [cytosol] + L-proline [cytosol]
   Genes: uncultured_Ruminococcus_sp_ERR1022393.RAST.CDS.2985 or (uncultured_Ruminococcus_sp_ERR1022393.RAST.CDS.4128 or uncultured_Ruminococcus_sp_ERR1022393.RAST.CDS.5807)
   MetaNetX MNXR103197

73. Putrescine-ABC transport, EC 3.6.3.31
   ATP [cytosol] + H2O [cytosol] + Putrescine [extracellular space] → ADP [cytosol] + H+ [cytosol] + phosphate [cytosol] + Putrescine [cytosol]
   Genes: uncultured_Ruminococcus_sp_ERR1022393.RAST.CDS.2571 or uncultured_Ruminococcus_sp_ERR1022393.RAST.CDS.2569 or uncultured_Ruminococcus_sp_ERR1022393.RAST.CDS.2570 or uncultured_Ruminococcus_sp_ERR1022393.RAST.CDS.2568
   MetaNetX MNXR29076

74. Transport of Pyridoxal
   Pyridoxal [extracellular space] ⇌ Pyridoxal [cytosol]
   MetaNetX MNXR103370

75. riboflavin transport in via proton symport reversible
   H+ [extracellular space] + Riboflavin [extracellular space] ⇌ H+ [cytosol] + Riboflavin [cytosol]
   Genes: uncultured_Ruminococcus_sp_ERR1022393.RAST.CDS.5311 or uncultured_Ruminococcus_sp_ERR1022393.RAST.CDS.251 or uncultured_Ruminococcus_sp_ERR1022393.RAST.CDS.5256 or uncultured_Ruminococcus_sp_ERR1022393.RAST.CDS.4466
   MetaNetX MNXR4624

76. salicin transport via PEP:Pyr PTS
   Phosphoenolpyruvate [cytosol] + Salicin [extracellular space] → Pyruvate [cytosol] + Salicin 6-phosphate [cytosol]
   Genes: (uncultured_Ruminococcus_sp_ERR1022393.RAST.CDS.2498 or uncultured_Ruminococcus_sp_ERR1022393.RAST.CDS.2688 or uncultured_Ruminococcus_sp_ERR1022393.RAST.CDS.428) and uncultured_Ruminococcus_sp_ERR1022393.RAST.CDS.1808
   MetaNetX MNXR55898

77. D sorbitol transport via PEPPyr PTS
   Phosphoenolpyruvate [cytosol] + D-glucitol [extracellular space] → Pyruvate [cytosol] + D-Sorbitol 6-phosphate [cytosol]
   Genes: (uncultured_Ruminococcus_sp_ERR1022393.RAST.CDS.2688 or uncultured_Ruminococcus_sp_ERR1022393.RAST.CDS.2498 or uncultured_Ruminococcus_sp_ERR1022393.RAST.CDS.428) and uncultured_Ruminococcus_sp_ERR1022393.RAST.CDS.1808
   MetaNetX MNXR4785

78. Siroheme transport via ABC system
   ATP [cytosol] + H2O [cytosol] + Siroheme [extracellular space] → ADP [cytosol] + H+ [cytosol] + phosphate [cytosol] + Siroheme [cytosol]

79. stachyose transport via ABC system (import)
   ATP [cytosol] + H2O [cytosol] + Stachyose [extracellular space] → ADP [cytosol] + H+ [cytosol] + phosphate [cytosol] + Stachyose [cytosol]

80. Succinate transport via diffusion
   Succinate [cytosol] ⇌ Succinate [extracellular space]

81. sucrose transport via PEP:Pyr PTS, EC 2.7.1.69
   Phosphoenolpyruvate [cytosol] + Sucrose [extracellular space] → Pyruvate [cytosol] + Sucrose 6-phosphate [cytosol]
   Genes: uncultured_Ruminococcus_sp_ERR1022393.RAST.CDS.1123 or uncultured_Ruminococcus_sp_ERR1022393.RAST.CDS.1123 or (uncultured_Ruminococcus_sp_ERR1022393.RAST.CDS.1808 and (uncultured_Ruminococcus_sp_ERR1022393.RAST.CDS.428 or uncultured_Ruminococcus_sp_ERR1022393.RAST.CDS.2688 or uncultured_Ruminococcus_sp_ERR1022393.RAST.CDS.2498)) or uncultured_Ruminococcus_sp_ERR1022393.RAST.CDS.1123
   MetaNetX MNXR4963

82. sulfate transport via ABC system, EC 3.6.3.25
   ATP [cytosol] + H2O [cytosol] + sulfate [extracellular space] → ADP [cytosol] + H+ [cytosol] + phosphate [cytosol] + sulfate [cytosol]
   Genes: uncultured_Ruminococcus_sp_ERR1022393.RAST.CDS.1700
   MetaNetX MNXR4968

83. Thymidine Transport in via Proton Symport Reversible
   H+ [extracellular space] + Thymidine [extracellular space] ⇌ H+ [cytosol] + Thymidine [cytosol]
   MetaNetX MNXR5042

84. Thiamine Transport in via Proton Antiport
   H+ [cytosol] + Thiamin [extracellular space] ⇌ H+ [extracellular space] + Thiamin [cytosol]
   MetaNetX MNXR104829

85. trehalose transport via PEP:Pyr PTS, EC 2.7.1.69
   Phosphoenolpyruvate [cytosol] + Trehalose [extracellular space] → Pyruvate [cytosol] + alpha,alpha-Trehalose 6-phosphate [cytosol]
   Genes: (uncultured_Ruminococcus_sp_ERR1022393.RAST.CDS.428 or uncultured_Ruminococcus_sp_ERR1022393.RAST.CDS.2688 or uncultured_Ruminococcus_sp_ERR1022393.RAST.CDS.2498) and uncultured_Ruminococcus_sp_ERR1022393.RAST.CDS.1808
   MetaNetX MNXR5126

86. L-tryptophan reversible transport via proton symport
   H+ [extracellular space] + L-tryptophan [extracellular space] ⇌ H+ [cytosol] + L-tryptophan [cytosol]
   MetaNetX MNXR5145

87. thiosulfate transport via ABC system, EC 3.6.3.25
   ATP [cytosol] + H2O [cytosol] + thiosulfate(2-) [extracellular space] → ADP [cytosol] + H+ [cytosol] + phosphate [cytosol] + thiosulfate(2-) [cytosol]
   Genes: uncultured_Ruminococcus_sp_ERR1022393.RAST.CDS.1700
   MetaNetX MNXR5156

88. uracil transport in via proton symport reversible
   H+ [extracellular space] + uracil [extracellular space] ⇌ H+ [cytosol] + uracil [cytosol]
   Genes: (uncultured_Ruminococcus_sp_ERR1022393.RAST.CDS.1011 or uncultured_Ruminococcus_sp_ERR1022393.RAST.CDS.3984) or uncultured_Ruminococcus_sp_ERR1022393.RAST.CDS.1011
   MetaNetX MNXR5294

89. L-valine transport via ABC system
   ATP [cytosol] + H2O [cytosol] + L-valine [extracellular space] → ADP [cytosol] + H+ [cytosol] + phosphate [cytosol] + L-valine [cytosol]
   Genes: (uncultured_Ruminococcus_sp_ERR1022393.RAST.CDS.3184 or uncultured_Ruminococcus_sp_ERR1022393.RAST.CDS.2465) or (uncultured_Ruminococcus_sp_ERR1022393.RAST.CDS.3185 or uncultured_Ruminococcus_sp_ERR1022393.RAST.CDS.2466) or (uncultured_Ruminococcus_sp_ERR1022393.RAST.CDS.2464 or uncultured_Ruminococcus_sp_ERR1022393.RAST.CDS.3183) or (uncultured_Ruminococcus_sp_ERR1022393.RAST.CDS.3182 or uncultured_Ruminococcus_sp_ERR1022393.RAST.CDS.2463) or (uncultured_Ruminococcus_sp_ERR1022393.RAST.CDS.2467 or uncultured_Ruminococcus_sp_ERR1022393.RAST.CDS.3186)
   MetaNetX MNXR5322

90. D-Xylose Reversible Transport
   aldehydo-D-xylose [extracellular space] ⇌ aldehydo-D-xylose [cytosol]
   Genes: uncultured_Ruminococcus_sp_ERR1022393.RAST.CDS.5379
   MetaNetX MNXR105270

91. zinc transport via ABC system, EC 3.6.3.5
   ATP [cytosol] + H2O [cytosol] + Zinc [extracellular space] → ADP [cytosol] + H+ [cytosol] + phosphate [cytosol] + Zinc [cytosol]
   Genes: uncultured_Ruminococcus_sp_ERR1022393.RAST.CDS.673
   MetaNetX MNXR5385

92. Major Facilitator (Mfs) Tcdb:2.A.18.6.3
   L-glutamate [extracellular space] + Sodium [extracellular space] → L-glutamate [cytosol] + Sodium [cytosol]
   Genes: uncultured_Ruminococcus_sp_ERR1022393.RAST.CDS.5366

93. Copper transport via ABC system, EC 3.6.3.4
   ATP [cytosol] + Cu2+ [extracellular space] + H2O [cytosol] → ADP [cytosol] + Cu2+ [cytosol] + H+ [cytosol] + phosphate [cytosol]
   Genes: uncultured_Ruminococcus_sp_ERR1022393.RAST.CDS.5170 or uncultured_Ruminococcus_sp_ERR1022393.RAST.CDS.3940 or uncultured_Ruminococcus_sp_ERR1022393.RAST.CDS.1937 or uncultured_Ruminococcus_sp_ERR1022393.RAST.CDS.3944 or uncultured_Ruminococcus_sp_ERR1022393.RAST.CDS.5292 or uncultured_Ruminococcus_sp_ERR1022393.RAST.CDS.1264 or uncultured_Ruminococcus_sp_ERR1022393.RAST.CDS.3219 or uncultured_Ruminococcus_sp_ERR1022393.RAST.CDS.6068 or uncultured_Ruminococcus_sp_ERR1022393.RAST.CDS.5025 or uncultured_Ruminococcus_sp_ERR1022393.RAST.CDS.1634
   MetaNetX MNXR19990

94. Copper export via ATPase, EC 3.6.3, 3.6.3.4
   ATP [cytosol] + Cu2+ [cytosol] + H2O [cytosol] → ADP [cytosol] + Cu2+ [extracellular space] + H+ [cytosol] + phosphate [cytosol]
   Genes: uncultured_Ruminococcus_sp_ERR1022393.RAST.CDS.5025 or uncultured_Ruminococcus_sp_ERR1022393.RAST.CDS.6068 or uncultured_Ruminococcus_sp_ERR1022393.RAST.CDS.1634 or uncultured_Ruminococcus_sp_ERR1022393.RAST.CDS.3940 or uncultured_Ruminococcus_sp_ERR1022393.RAST.CDS.5170 or uncultured_Ruminococcus_sp_ERR1022393.RAST.CDS.3944 or uncultured_Ruminococcus_sp_ERR1022393.RAST.CDS.1937 or uncultured_Ruminococcus_sp_ERR1022393.RAST.CDS.1264 or uncultured_Ruminococcus_sp_ERR1022393.RAST.CDS.3219 or uncultured_Ruminococcus_sp_ERR1022393.RAST.CDS.5292
   MetaNetX MNXR19990

95. Potassium ABC transporter, EC 3.6.3.10, 3.6.3.12
   ATP [cytosol] + H2O [cytosol] + potassium [extracellular space] → ADP [cytosol] + H+ [cytosol] + potassium [cytosol] + phosphate [cytosol]
   Genes: uncultured_Ruminococcus_sp_ERR1022393.RAST.CDS.5028 or uncultured_Ruminococcus_sp_ERR1022393.RAST.CDS.5030 or uncultured_Ruminococcus_sp_ERR1022393.RAST.CDS.5029

96. potassium transport via uniport reversible (facilitated diffusion)
   potassium [extracellular space] ⇌ potassium [cytosol]
   MetaNetX MNXR3189

97. potassium proton antiporter irreversible
   H+ [extracellular space] + potassium [cytosol] → H+ [cytosol] + potassium [extracellular space]
   Genes: uncultured_Ruminococcus_sp_ERR1022393.RAST.CDS.4867 or uncultured_Ruminococcus_sp_ERR1022393.RAST.CDS.4866

98. potassium irreversible transport  via proton symport
   H+ [extracellular space] + potassium [extracellular space] → H+ [cytosol] + potassium [cytosol]
   Genes: uncultured_Ruminococcus_sp_ERR1022393.RAST.CDS.491 or uncultured_Ruminococcus_sp_ERR1022393.RAST.CDS.490

99. magnesium transport via ABC system, EC 3.6.3.2
   ATP [cytosol] + H2O [cytosol] + magnesium [extracellular space] → ADP [cytosol] + H+ [cytosol] + magnesium [cytosol] + phosphate [cytosol]
   MetaNetX MNXR3513

100. magnesium transport in/out via permease (no H+)
   magnesium [cytosol] ⇌ magnesium [extracellular space]
   Genes: uncultured_Ruminococcus_sp_ERR1022393.RAST.CDS.420 or uncultured_Ruminococcus_sp_ERR1022393.RAST.CDS.5137 or uncultured_Ruminococcus_sp_ERR1022393.RAST.CDS.4408
   MetaNetX MNXR3516

101. spermidine transport via ABC system, EC 3.6.3.31
   ATP [cytosol] + H2O [cytosol] + Spermidine [extracellular space] → ADP [cytosol] + H+ [cytosol] + phosphate [cytosol] + Spermidine [cytosol]
   Genes: uncultured_Ruminococcus_sp_ERR1022393.RAST.CDS.2571 or uncultured_Ruminococcus_sp_ERR1022393.RAST.CDS.2569 or uncultured_Ruminococcus_sp_ERR1022393.RAST.CDS.2570 or uncultured_Ruminococcus_sp_ERR1022393.RAST.CDS.2568
   MetaNetX MNXR29075

102. spermidine transport out via proton antiport
   H+ [extracellular space] + Spermidine [cytosol] → H+ [cytosol] + Spermidine [extracellular space]